Pathway: Quorum sensing - Wolbachia endosymbiont of Aedes aegypti
KEGG pathway weg02024
Organism: Wolbachia endosymbiont of Aedes aegypti (Prokaryotes > Bacteria > Alphaproteobacteria > Wolbachia)
The steps and any description are KEGG's general ones. This genome's genes are matched to them by orthology.
Class: Cellular Processes > Cellular community - prokaryotes

Quorum sensing (QS) is a regulatory system that allows bacteria to share information about cell density and adjust gene expression accordingly. All QS bacteria produce and release chemical signal molecules called autoinducers (AIs) that increase in concentration as a function of cell density. The most commonly studied AIs belong to one of the following three categories: acylated homoserine lactones, also referred to as AI-1, used by Gram-negative bacteria; peptide signals, used by Gram-positive bacteria; and AI-2, used by both Gram-negative and Gram-positive bacteria. QS can be divided into at least 4 steps: production of AIs by the bacterial cell; release of AIs, either actively or passively, into the surrounding environment; recognition of AIs by specific receptors; and leading to changes in gene regulation once they exceed a threshold concentration. The processes controlled by QS include virulence, competence, conjugation, antibiotic production, motility, sporulation, and biofilm formation.

## Genes
* L0Z57_00020: GTP cyclohydrolase II [K01497; EC 3.5.4.25]
* ribD (L0Z57_03530): bifunctional diaminohydroxyphosphoribosylaminopyrimidine deaminase/5-amino-6-(5-phosphoribosylamino)uracil reductase RibD [K11752; EC 3.5.4.26, 1.1.1.193]
* yidC (L0Z57_01170): membrane protein insertase YidC [K03217]
* secE (L0Z57_00090): preprotein translocase subunit SecE [K03073]
* secG (L0Z57_02320): preprotein translocase subunit SecG [K03075]
* secY (L0Z57_03285): preprotein translocase subunit SecY [K03076]
* yajC (L0Z57_02645): preprotein translocase subunit YajC [K03210]
* secA (L0Z57_02720): preprotein translocase subunit SecA [K03070; EC 7.4.2.8]
* ftsY (L0Z57_04405): signal recognition particle-docking protein FtsY [K03110]
* secB (L0Z57_00510): protein-export chaperone SecB [K03071]
* ffh (L0Z57_05365): signal recognition particle protein [K03106; EC 3.6.5.4]
